Escherichia coli str. K-12 substr. MG1655 (matthiaskoenig/cy3sbml): Glycerophospholipid metabolism
Organism: Escherichia coli str. K-12 substr. MG1655
5 reactions and 1 gene.
The model file names no subsystems; reactions are grouped by the subsystem or pathway that their identifiers have in BiGG, VMH, KEGG or MetaCyc, so a group may be only a fragment of its pathway.

reaction | equation | compartment | EC | gene rule | PMID
Glycerophosphodiester phosphodiesterase (Glycerophosphocholine) | H2O + sn-Glycero-3-phosphocholine => Glycerol 3-phosphate + H+ + Choline | cytosol | 3.1.4.2, 3.1.4.46 | glpQ | -
Glycerophosphodiester phosphodiesterase (Glycerophosphoethanolamine) | H2O + sn-Glycero-3-phosphoethanolamine => Glycerol 3-phosphate + Ethanolamine + H+ | cytosol | 3.1.4.2, 3.1.4.46 | glpQ | -
Glycerophosphodiester phosphodiesterase (Glycerophosphoserine) | H2O + Glycerophosphoserine => L-Serine + Glycerol 3-phosphate + H+ | cytosol | 3.1.4.46 | glpQ | -
Glycerophosphodiester phosphodiesterase (Glycerophosphoglycerol) | H2O + Glycerophosphoglycerol => Glycerol 3-phosphate + H+ + Glycerol | cytosol | 3.1.4.46 | glpQ | -
Glycerophosphodiester phosphodiesterase (Glycerophosphoinositol) | H2O + sn-Glycero-3-phospho-1-inositol => Glycerol 3-phosphate + myo-Inositol + H+ | cytosol | 3.1.4.44 | glpQ | -